Terpenoid backbone biosynthesis in Thermoclostridium stercorarium subsp. stercorarium DSM 8532
Subsystem of KBase model GCF_000331995.1, a genome-scale metabolic model of Thermoclostridium stercorarium subsp. stercorarium DSM 8532. It holds 10 reactions and 9 genes.
The model file names no subsystems; reactions are grouped by the subsystem or pathway that their identifiers have in BiGG, VMH, KEGG or MetaCyc, so a group may be only a fragment of its pathway.

- NADP + 2-C-methyl-D-erythritol4-phosphate <=> NADPH + H+ + 1-deoxy-D-xylulose5-phosphate in the cytosol. 1-Deoxy-D-xylulose-5-phosphate isomeroreductase (EC 1.1.1.267), encoded by CST_RS06760. KEGG R05688.
- CTP + 2-C-methyl-D-erythritol4-phosphate <=> PPi + 4--cytidine5-diphospho-2-C-methyl-D-erythritol in the cytosol. CTP: 2-C-Methyl-D-erythritol 4-phosphate cytidylyltransferase (EC 2.7.7.60), encoded by CST_RS00725 and CST_RS01275 and CST_RS00670. KEGG R05633.
- ATP + 4--cytidine5-diphospho-2-C-methyl-D-erythritol <=> ADP + H+ + 2-phospho-4--cytidine5-diphospho-2-C-methyl-D-erythritol in the cytosol. ATP:4-(Cytidine 5'-diphospho)-2-C-methyl-D-erythritol 2-phosphotransferase (EC 2.7.1.148), encoded by CST_RS00575. KEGG R05634.
- 2-phospho-4--cytidine5-diphospho-2-C-methyl-D-erythritol <=> CMP + 2-C-methyl-D-erythritol2-4-cyclodiphosphate in the cytosol. 2-Phospho-4-(cytidine 5'-diphospho)-2-C-methyl-D-erythritol CMP-lyase (cyclizing) (EC 4.6.1.12), encoded by CST_RS10780. KEGG R05637.
- NADH + H+ + 1-Hydroxy-2-methyl-2-butenyl 4-diphosphate => H2O + NAD + DMAPP in the cytosol. 1-hydroxy-2-methyl-2-(E)-butenyl 4-diphosphate reductase (dmpp) (EC 1.17.1.2), no gene assigned. KEGG R08210.
- Isopentenyldiphosphate + DMAPP => PPi + H+ + Geranyldiphosphate in the cytosol. Dimethylallyl-diphosphate:isopentenyl-diphosphate (EC 2.5.1.1), encoded by CST_RS10525. KEGG R01658.
- Isopentenyldiphosphate + Geranyldiphosphate => PPi + H+ + Farnesyldiphosphate in the cytosol. Geranyl-diphosphate:isopentenyl-diphosphate geranyltrans-transferase (EC 2.5.1.10), encoded by CST_RS10525. KEGG R02003.
- Isopentenyldiphosphate + Farnesyldiphosphate => PPi + H+ + Geranylgeranyl diphosphate in the cytosol. trans,trans-Farnesyl-diphosphate:isopentenyl-diphosphate farnesyltranstransferase (EC 2.5.1.29), encoded by CST_RS03635. KEGG R02061.
- 8 Isopentenyldiphosphate + Farnesyldiphosphate <=> 8 PPi + 8 H+ + Bactoprenyl diphosphate in the cytosol. Undecaprenyl diphosphate synthase (EC 2.5.1.31), encoded by CST_RS06770.
- NADH + H+ + 1-Hydroxy-2-methyl-2-butenyl 4-diphosphate => H2O + NAD + Isopentenyldiphosphate in the cytosol. isopentenyl-diphosphate:NAD+ oxidoreductase (EC 1.17.1.2), no gene assigned. KEGG R08209.

Genes: CST_RS03635, CST_RS06760, CST_RS10780, CST_RS00575, CST_RS00725, CST_RS01275, CST_RS00670, CST_RS10525, CST_RS06770